One subsystem of YL31 (AGStecher/OMM12-Resource), a genome-scale metabolic model of Flavonifractor plautii: 10 reactions and 5 genes.

reaction | equation | compartment | EC | gene rule | PMID
sucrose glucohydrolase | H2O + Sucrose => D-Glucose + D-Fructose | cytosol | 3.2.1.20 | QQR04449_1 | -
ATP:D-fructose 1-phosphotransferase | ATP + D-Fructose => H+ + ADP + D-fructose-1-phosphate | cytosol | 2.7.1.3 | - | -
D-Fructose 1-phosphate D-glyceraldehyde-3-phosphate-lyase | D-fructose-1-phosphate <=> Glycerone-phosphate + D-Glyceraldehyde | cytosol | 4.1.2.13, 4.1.2.7 | QQR05370_1 or QQR05952_1 or QQR07433_1 | -
D-glyceraldehyde-3-phosphate aldose-ketose-isomerase | Glyceraldehyde3-phosphate <=> Glycerone-phosphate | cytosol | 5.3.1.1 | QQR07258_1 | -
D-fructose-1,6-bisphosphate D-glyceraldehyde-3-phosphate-lyase (glycerone-phosphate-forming) | D-fructose-1,6-bisphosphate <=> Glycerone-phosphate + Glyceraldehyde3-phosphate | cytosol | 4.1.2.13, 4.1.2.7 | QQR05370_1 or QQR05952_1 or QQR07433_1 | -
Sedoheptulose 1,7-bisphosphate D-glyceraldehyde-3-phosphate-lyase | Sedoheptulose 1,7-bisphosphate <=> Glycerone-phosphate + D-Erythrose4-phosphate | cytosol | 4.1.2.13, 4.1.2.7 | QQR05370_1 or QQR05952_1 or QQR07433_1 | -
beta-D-fructose-1,6-bisphosphate D-glyceraldehyde-3-phosphate-lyase (glycerone-phosphate-forming) | 1,6-di-O-phosphonato-beta-D-fructofuranose <=> Glycerone-phosphate + Glyceraldehyde3-phosphate | cytosol | 4.1.2.13, 4.1.2.7 | QQR05370_1 or QQR05952_1 or QQR07433_1 | -
ATP:D-glyceraldehyde 3-phosphotransferase | ATP + D-Glyceraldehyde => H+ + ADP + Glyceraldehyde3-phosphate | cytosol | 2.7.1.28 | - | -
ATP:sedoheptulose 1-phosphotransferase | ATP + Volemulose => ADP + Sedoheptulose 1-phosphate | cytosol | 2.7.1.3 | - | -
ATP:sedoheptulose 1-phosphotransferase | ATP + beta-D-Sedoheptulose => ADP + Sedoheptulose 1-phosphate | cytosol | 2.7.1.3 | - | -

Subsystem: sucrose degradation V (sucrose alpha-glucosidase)